One subsystem of Generated by homology with MetaCyc database (JunGeng/Microbiota-D3), a genome-scale metabolic model of Streptococcus gallolyticus subsp. gallolyticus DSM 16831: 3 reactions and 3 genes.

1. S-adenosylhomocysteine nucleosidase, EC 3.2.2.9
   S-adenosyl-L-homocysteine + H2O => adenine + S-ribosyl-L-homocysteine  (system)
   Genes: WP_077497481.1
   Rhea 17806; KEGG R00194

2. S-ribosylhomocysteine lyase, EC 4.4.1.21
   S-ribosyl-L-homocysteine => autoinducer 2 + L-homocysteine  (system)
   Genes: FOC63_RS06445 [WP_009853562.1]
   Rhea 17754; KEGG R01291

3. cystathionine gamma-synthase;cystathionine gamma-lyase;O-succinylhomoserine(thiol)-lyase, EC 2.5.1.48
   L-cysteine + O-succinyl-L-homoserine <=> L-cystathionine + H+ + succinate  (system)
   Genes: FOC63_RS01440 [WP_009854766.1]
   Rhea 20397; KEGG R03260

Subsystem: L-cysteine biosynthesis VI (from L-methionine)